Purine synthesis in Streptococcus parasanguinis F0405
Subsystem of AGORA2 Streptococcus parasanguinis F0405, a genome-scale metabolic model of Streptococcus parasanguinis F0405, version 2.01. It holds 11 reactions and 11 genes.

1. adenylsuccinate lyase (ADSL1r), EC 4.3.2.2
   N6-(1,2-Dicarboxyethyl)-AMP ⇌ AMP + Fumarate  (cytosol)
   Genes: (WP_003002393.1 or HMPREF9626_RS02435) or (WP_003002393.1 or HMPREF9626_RS02435)

2. adenylosuccinate lyase (ADSL2r), EC 4.3.2.2
   (S)-2-[5-Amino-1-(5-phospho-D-ribosyl)imidazole-4-carboxamido]succinate ⇌ 5-Amino-1-(5-Phospho-D-ribosyl)imidazole-4-carboxamide + Fumarate  (cytosol)
   Genes: (WP_003002393.1 or HMPREF9626_RS02435) or (HMPREF9626_RS02435 or WP_003002393.1)

3. Phosphoribosylaminoimidazolecarboxamide Formyltransferase (AICART), EC 2.1.2.3
   10-Formyltetrahydrofolate + 5-Amino-1-(5-Phospho-D-ribosyl)imidazole-4-carboxamide ⇌ 5-Formamido-1-(5-phospho-D-ribosyl)imidazole-4-carboxamide + 5,6,7,8-Tetrahydrofolate  (cytosol)
   Genes: 905067.3.503_12.peg

4. IMP Cyclohydrolase (IMPC), EC 2.1.2.3, 3.5.4.10
   Water + IMP ⇌ 5-Formamido-1-(5-phospho-D-ribosyl)imidazole-4-carboxamide  (cytosol)
   Genes: 905067.3.503_12.peg

5. Glutamine Phosphoribosyldiphosphate Amidotransferase (GLUPRT), EC 2.4.2.14
   L-glutamine + Water + 5-Phospho-alpha-D-ribose 1-diphosphate → L-glutamate + Diphosphate + 5-Phospho-beta-D-ribosylamine  (cytosol)
   Genes: 905067.3.506.peg

6. phosphoribosylglycinamide synthetase (PRAGS), EC 6.3.4.13
   ATP + Glycine + 5-Phospho-beta-D-ribosylamine → ADP + N1-(5-Phospho-D-ribosyl)glycinamide + proton + hydrogenphosphate  (cytosol)
   Genes: 905067.3.501.peg

7. phosphoribosylglycinamide formyltransferase, irreversible (GARFTi), EC 2.1.2.2
   10-Formyltetrahydrofolate + N1-(5-Phospho-D-ribosyl)glycinamide → N2-Formyl-N1-(5-phospho-D-ribosyl)glycinamide + proton + 5,6,7,8-Tetrahydrofolate  (cytosol)
   Genes: 905067.3.504_3.peg

8. Phosphoribosylformylglycinamidine Synthase (PRFGS), EC 6.3.5.3
   ATP + N2-Formyl-N1-(5-phospho-D-ribosyl)glycinamide + L-glutamine + Water → ADP + 2-(Formamido)-N1-(5-phospho-D-ribosyl)acetamidine + L-glutamate + proton + hydrogenphosphate  (cytosol)
   Genes: 905067.3.507_5_6.peg or 905067.3.507_5_6.peg

9. phosphoribosylaminoimidazole synthase (PRAIS), EC 6.3.3.1
   ATP + 2-(Formamido)-N1-(5-phospho-D-ribosyl)acetamidine → ADP + 5-amino-1-(5-phospho-D-ribosyl)imidazole + 2 proton + hydrogenphosphate  (cytosol)
   Genes: 905067.3.505_8.peg

10. Phosphoribosylaminoimidazole carboxylase (AIRC4), EC 4.1.1.21
   5-amino-1-(5-phospho-D-ribosyl)imidazole + ATP + Bicarbonate → 5-amino-1-(5-phospho-D-ribosyl)imidazole-4-carboxylate + ADP + proton + hydrogenphosphate  (cytosol)
   Genes: 905067.3.499_9.peg or 905067.3.500_22.peg

11. phosphoribosylaminoimidazolesuccinocarboxamide synthase (PRASCSi), EC 6.3.2.6
   5-amino-1-(5-phospho-D-ribosyl)imidazole-4-carboxylate + L-aspartate + ATP → (S)-2-[5-Amino-1-(5-phospho-D-ribosyl)imidazole-4-carboxamido]succinate + ADP + proton + hydrogenphosphate  (cytosol)
   Genes: 905067.3.509_10.peg

Genes: WP_003002393.1, HMPREF9626_RS02435, 905067.3.503_12.peg, 905067.3.499_9.peg, 905067.3.500_22.peg, 905067.3.504_3.peg, 905067.3.506.peg, 905067.3.501.peg, 905067.3.505_8.peg, 905067.3.509_10.peg, 905067.3.507_5_6.peg